A KEGG organism pathway
Organism: Clostridium felsineum DSM 7320 (Prokaryotes > Bacteria > Clostridia > Clostridium)
Genes are placed on KEGG's reference pathway by orthology. The organism may not use every step.

[Reaction sequence 1]
1) L-Glutamate => N-Acetyl-L-glutamate. Acetyl-CoA + L-Glutamate <=> CoA + N-Acetyl-L-glutamate (R00259, EC 2.3.1.1). Catalysed by glutamate N-acetyltransferase / amino-acid N-acetyltransferase: argJ (CROST_030230), oat2 (CROST_038520).
2) N-Acetyl-L-glutamate => N-Acetyl-L-glutamate 5-phosphate. ATP + N-Acetyl-L-glutamate <=> ADP + N-Acetyl-L-glutamate 5-phosphate (R02649, EC 2.7.2.8). Catalysed by acetylglutamate kinase: argB (CROST_030210).
3) N-Acetyl-L-glutamate 5-phosphate => N-Acetyl-L-glutamate 5-semialdehyde. N-Acetyl-L-glutamate 5-semialdehyde + Orthophosphate + NADP+ <=> N-Acetyl-L-glutamate 5-phosphate + NADPH + H+ (R03443, EC 1.2.1.38). Catalysed by N-acetyl-gamma-glutamyl-phosphate reductase: argC (CROST_030220).
4) N-Acetyl-L-glutamate 5-semialdehyde => N-Acetylornithine. N-Acetylornithine + 2-Oxoglutarate <=> N-Acetyl-L-glutamate 5-semialdehyde + L-Glutamate (R02283, EC 2.6.1.11). Catalysed by acetylornithine/N-succinyldiaminopimelate aminotransferase: argD (CROST_030200).
5) N-Acetylornithine <=> L-Ornithine. N-Acetylornithine + L-Glutamate <=> L-Ornithine + N-Acetyl-L-glutamate (R02282, EC 2.3.1.35). Catalysed by glutamate N-acetyltransferase / amino-acid N-acetyltransferase: argJ, oat2.

[Reaction sequence 2]
1) Carbamoyl phosphate + L-Ornithine => L-Citrulline. Carbamoyl phosphate + L-Ornithine <=> Orthophosphate + L-Citrulline (R01398, EC 2.1.3.3). Catalysed by ornithine carbamoyltransferase: argF (CROST_006070).
2) L-Citrulline + L-Aspartate => N-(L-Arginino)succinate. ATP + L-Citrulline + L-Aspartate <=> AMP + Diphosphate + N-(L-Arginino)succinate (R01954, EC 6.3.4.5). Catalysed by argininosuccinate synthase: argG (CROST_015170).
3) N-(L-Arginino)succinate => L-Arginine + Fumarate. N-(L-Arginino)succinate <=> Fumarate + L-Arginine (R01086, EC 4.3.2.1). Catalysed by argininosuccinate lyase: argH (CROST_015180).

[Reaction sequence 3 (genes listed for only part of it)]
1) Ammonia => L-Glutamine. ATP + L-Glutamate + Ammonia <=> ADP + Orthophosphate + L-Glutamine (R00253, EC 6.3.1.2). Catalysed by glutamine synthetase: glnA (CROST_034140).
2) L-Glutamine => Carbamoyl phosphate. 2 ATP + L-Glutamine + HCO3- + H2O <=> 2 ADP + Orthophosphate + L-Glutamate + Carbamoyl phosphate (R00575, EC 6.3.5.5). Catalysed by carbamoyl-phosphate synthase large subunit: carB_1 (CROST_020410), carB_2 (CROST_033980); carbamoyl-phosphate synthase small subunit: carA (CROST_033990).
3) Carbamoyl phosphate => L-Citrulline. Reaction R01398 (argF), as in step 1 of reaction sequence 2.
4) L-Citrulline => N-(L-Arginino)succinate. Reaction R01954 (argG), as in step 2 of reaction sequence 2.
5) N-(L-Arginino)succinate => L-Arginine. Reaction R01086 (argH), as in step 3 of reaction sequence 2.
6) L-Arginine => CO2 + Ammonia. Reaction R13308. No gene is listed for this step.

[Further reactions]
L-Arginine => L-Ornithine + Urea. L-Arginine + H2O <=> L-Ornithine + Urea (R00551, EC 3.5.3.1). Catalysed by arginase: rocF (CROST_016170).
L-Glutamine => Ammonia. L-Glutamine + H2O <=> L-Glutamate + Ammonia (R00256, EC 6.3.5.5). Catalysed by carbamoyl-phosphate synthase large subunit: carB_1, carB_2; carbamoyl-phosphate synthase small subunit: carA.
2-Oxoglutarate => L-Glutamate. L-Aspartate + 2-Oxoglutarate <=> Oxaloacetate + L-Glutamate (R00355, EC 2.6.1.1). Catalysed by aspartate aminotransferase: CROST_015440, CROST_024150; aspartate aminotransferase: aspC (CROST_036890).

The pathway described above: Arginine biosynthesis - Clostridium felsineum DSM 7320
KEGG pathway crw00220
Class: Metabolism > Amino acid metabolism

[Modules complete in this genome]
Ornithine biosynthesis, glutamate => ornithine (M00028)
Arginine biosynthesis, ornithine => arginine (M00844)
